CD196 (qBioTurin/EpiCell_CDifficile): Nucleotide salvage pathway
Organism: Clostridioides difficile CD196
4 reactions and 5 genes.

1. adenine phosphoribosyltransferase, EC 2.4.2.7, 2.4.2.8
   Adenine + 5-Phospho-alpha-D-ribose 1-diphosphate => AMP + Diphosphate  (cytosol)
   Genes: 645462.11.peg.2744

2. guanine phosphoribosyltransferase, EC 2.4.2.22, 2.4.2.7, 2.4.2.8
   5-Phospho-alpha-D-ribose 1-diphosphate + Guanine => Diphosphate + GMP  (cytosol)
   Genes: 645462.11.peg.2688 or 645462.11.peg.3241

3. hypoxanthine phosphoribosyltransferase (Hypoxanthine), EC 2.4.2.8
   Hypoxanthine + 5-Phospho-alpha-D-ribose 1-diphosphate => Diphosphate + IMP  (cytosol)
   Genes: 645462.11.peg.2688 or 645462.11.peg.3241

4. uracil phosphoribosyltransferase, EC 2.4.2.9
   5-Phospho-alpha-D-ribose 1-diphosphate + uracil => Diphosphate + UMP  (cytosol)
   Genes: (645462.11.peg.2590 or 645462.11.peg.3482) and 645462.11.peg.2590